# Methane metabolism - Rhodococcus opacus B4
KEGG pathway rop00680
Organism: Rhodococcus opacus B4 (Prokaryotes > Bacteria > Actinomycetota > Rhodococcus)
Projected from a reference pathway through KEGG orthologs, so not all of it need apply to this organism.
Class: Metabolism > Energy metabolism

Methane is metabolized principally by methanotrophs and methanogens in the global carbon cycle. Methanotrophs consume methane as the only source of carbon, while methanogens produce methane as a metabolic byproduct. Methylotrophs, which are microorganisms that can obtain energy for growth by oxidizing one-carbon compounds, such as methanol and methane, are situated between methanotrophs and methanogens. Methanogens can obtain energy for growth by converting a limited number of substrates to methane under anaerobic conditions. Three types of methanogenic pathways are known: CO2 to methane, methanol to methane, and acetate to methane. Methanogens use 2-mercaptoethanesulfonate (CoM; coenzyme M) as the terminal methyl carrier in methanogenesis and have four enzymes for CoM biosynthesis. Coenzyme B-Coenzyme M heterodisulfide reductase (Hdr), requiring for the final reaction steps of methanogenic pathway, is divided into two types: cytoplasmic HdrABC in most methanogens and membrane-bound HdrED in Methanosarcina species. In methanotrophs and methyltrophs methane is oxidized to form formaldehyde, which is at the diverging point for further oxidation to CO2 for energy source and assimilation for biosynthesis. There are three pathways that convert formaldehyde to C2 or C3 compounds: serine pathway, ribulose monophosphate pathway, and xylulose monophosphate pathway. The first two pathways are found in prokaryotes and the third is found in yeast. As a special case of methylotrophs, various amines can be used as carbon sources in trimethylamine metabolism.

Serine biosynthesis, glycerate-3P => serine (module M00020, complete in this genome):
Step 1: 3-Phospho-D-glycerate => 3-Phosphonooxypyruvate. 3-Phospho-D-glycerate + NAD+ <=> 3-Phosphonooxypyruvate + NADH + H+ (R01513, EC 1.1.1.95). Catalysed by D-3-phosphoglycerate dehydrogenase / 2-oxoglutarate reductase: ROP_05010, ROP_05120, serA (ROP_65420).
Step 2: 3-Phosphonooxypyruvate => O-Phospho-L-serine. O-Phospho-L-serine + 2-Oxoglutarate <=> 3-Phosphonooxypyruvate + L-Glutamate (R04173, EC 2.6.1.52). Catalysed by phosphoserine aminotransferase: serC (ROP_50530).
Step 3: O-Phospho-L-serine => L-Serine. O-Phospho-L-serine + H2O <=> L-Serine + Orthophosphate (R00582, EC 3.1.3.3). Catalysed by phosphoserine phosphatase: serB (ROP_65000).

F420 biosynthesis, archaea (module M00378, partly present):
Step 1: 5-Amino-6-(1-D-ribitylamino)uracil => 5-Amino-5-(4-hydroxybenzyl)-6-(D-ribitylimino)-5,6-dihydrouracil. 5-Amino-6-(1-D-ribitylamino)uracil + L-Tyrosine + S-Adenosyl-L-methionine <=> 5-Amino-5-(4-hydroxybenzyl)-6-(D-ribitylimino)-5,6-dihydrouracil + Iminoglycine + L-Methionine + 5'-Deoxyadenosine (R12161, EC 2.5.1.147). Catalysed by FO synthase: fbiC (ROP_60060).
Step 2: 5-Amino-5-(4-hydroxybenzyl)-6-(D-ribitylimino)-5,6-dihydrouracil => 7,8-Didemethyl-8-hydroxy-5-deazariboflavin. 5-Amino-5-(4-hydroxybenzyl)-6-(D-ribitylimino)-5,6-dihydrouracil + S-Adenosyl-L-methionine <=> 7,8-Didemethyl-8-hydroxy-5-deazariboflavin + Ammonia + L-Methionine + 5'-Deoxyadenosine (R12162, EC 4.3.1.32). Catalysed by FO synthase: fbiC.
Step 3: New starting compound: (2S)-2-Phospholactate => (2S)-Lactyl-2-diphospho-5'-guanosine. (2S)-2-Phospholactate + GTP <=> (2S)-Lactyl-2-diphospho-5'-guanosine + Diphosphate (R09397, EC 2.7.7.68). Catalysed by 2-phospho-L-lactate/phosphoenolpyruvate guanylyltransferase: ROP_65550.
Step 4: (2S)-Lactyl-2-diphospho-5'-guanosine + 7,8-Didemethyl-8-hydroxy-5-deazariboflavin => Coenzyme F420-0. 7,8-Didemethyl-8-hydroxy-5-deazariboflavin + (2S)-Lactyl-2-diphospho-5'-guanosine <=> Coenzyme F420-0 + GMP (R09398, EC 2.7.8.28). Catalysed by LPPG:FO 2-phospho-L-lactate transferase: fbiA (ROP_63740).
Step 5: Coenzyme F420-0 => Coenzyme F420-1. Coenzyme F420-0 + GTP + L-Glutamate <=> Coenzyme F420-1 + GDP + Orthophosphate (R09399, EC 6.3.2.31). Catalysed by dehydro coenzyme F420 reductase / coenzyme F420-0:L-glutamate ligase / coenzyme F420-1:gamma-L-glutamate ligase: fbiB (ROP_63730).
Step 6: Coenzyme F420-1 => Coenzyme F420. Coenzyme F420-1 + GTP + L-Glutamate <=> Coenzyme F420 + GDP + Orthophosphate (R09400, EC 6.3.2.34). Catalysed by dehydro coenzyme F420 reductase / coenzyme F420-0:L-glutamate ligase / coenzyme F420-1:gamma-L-glutamate ligase: fbiB.

Formaldehyde assimilation, xylulose monophosphate pathway (module M00344, partly present):
Step 1: Formaldehyde => Glycerone. Reaction R01440. No gene is listed for this step.
Step 2: Glycerone => Glycerone phosphate. ATP + Glycerone <=> ADP + Glycerone phosphate (R01011, EC 2.7.1.29). Catalysed by triose/dihydroxyacetone kinase / FAD-AMP lyase (cyclizing): dak (ROP_15290).
Step 3: Glycerone phosphate <=> D-Fructose 1,6-bisphosphate. D-Fructose 1,6-bisphosphate <=> Glycerone phosphate + D-Glyceraldehyde 3-phosphate (R01068, EC 4.1.2.13). Catalysed by fructose-bisphosphate aldolase, class II: ROP_29620, fbaA (ROP_56110).
Step 4: D-Fructose 1,6-bisphosphate => D-Fructose 6-phosphate. D-Fructose 1,6-bisphosphate + H2O <=> D-Fructose 6-phosphate + Orthophosphate (R00762, EC 3.1.3.11). Catalysed by fructose-1,6-bisphosphatase II: fbp (ROP_59270).

Further reactions:
* Glycine => L-Serine. 5,10-Methylenetetrahydrofolate + Glycine + H2O <=> Tetrahydrofolate + L-Serine (R00945, EC 2.1.2.1). Catalysed by glycine hydroxymethyltransferase: glyA (ROP_14970), ROP_23460, glyA (ROP_26570), glyA (ROP_59210).
* 2-Phospho-D-glycerate <=> Phosphoenolpyruvate. 2-Phospho-D-glycerate <=> Phosphoenolpyruvate + H2O (R00658, EC 4.2.1.11). Catalysed by enolase 1/2/3: eno (ROP_58410).
* Phosphoenolpyruvate => Oxaloacetate. Orthophosphate + Oxaloacetate <=> H2O + Phosphoenolpyruvate + CO2 (R00345, EC 4.1.1.31). Catalysed by phosphoenolpyruvate carboxylase: ppc (ROP_69620).
* Oxaloacetate => (S)-Malate. (S)-Malate + NAD+ <=> Oxaloacetate + NADH + H+ (R00342, EC 1.1.1.37). Catalysed by malate dehydrogenase: mdh (ROP_63030).
* Acetate <=> Acetyl phosphate. ATP + Acetate <=> ADP + Acetyl phosphate (R00315, EC 2.7.2.1). Catalysed by acetate kinase: ackA (ROP_19110).
* Acetyl phosphate <=> Acetyl-CoA. Acetyl-CoA + Orthophosphate <=> CoA + Acetyl phosphate (R00230, EC 2.3.1.8). Catalysed by phosphate acetyltransferase: pta (ROP_19120).
* Acetate <=> Acetyl-CoA. ATP + Acetate + CoA <=> AMP + Diphosphate + Acetyl-CoA (R00235, EC 6.2.1.1). Catalysed by acetyl-CoA synthetase: ROP_13190, ROP_28220, ROP_28900, acs (ROP_42420), acs (ROP_45780), acs (ROP_66320).
* (2R)-3-Sulfolactate => 3-Sulfopyruvate. (2R)-3-Sulfolactate + NAD+ <=> 3-Sulfopyruvate + NADH + H+ (R07136, EC 1.1.1.37). Catalysed by malate dehydrogenase: mdh.
* D-Fructose 6-phosphate => D-Fructose 1,6-bisphosphate. ATP + D-Fructose 6-phosphate <=> ADP + D-Fructose 1,6-bisphosphate (R00756, EC 2.7.1.11). Catalysed by ATP-dependent phosphofructokinase / diphosphate-dependent phosphofructokinase: ROP_65320.
* L-Serine => 5,10-Methylenetetrahydromethanopterin. L-Serine + 5,6,7,8-Tetrahydromethanopterin <=> 5,10-Methylenetetrahydromethanopterin + Glycine + H2O (R09099, EC 2.1.2.1). Catalysed by glycine hydroxymethyltransferase: glyA, ROP_23460.
* 2-Phospho-D-glycerate <=> 3-Phospho-D-glycerate (R01518, EC 5.4.2.11). Catalysed by 2,3-bisphosphoglycerate-dependent phosphoglycerate mutase: gpmA (ROP_17420).
* Phosphoenolpyruvate => Enolpyruvoyl-2-diphospho-5'-guanosine. Phosphoenolpyruvate + GTP <=> Enolpyruvoyl-2-diphospho-5'-guanosine + Diphosphate (R12646, EC 2.7.7.105). Catalysed by 2-phospho-L-lactate/phosphoenolpyruvate guanylyltransferase: ROP_65550.
* Enolpyruvoyl-2-diphospho-5'-guanosine + 7,8-Didemethyl-8-hydroxy-5-deazariboflavin => Dehydro coenzyme F420-0. Enolpyruvoyl-2-diphospho-5'-guanosine + 7,8-Didemethyl-8-hydroxy-5-deazariboflavin <=> GMP + Dehydro coenzyme F420-0 (R12648, EC 2.7.8.28). Catalysed by LPPG:FO 2-phospho-L-lactate transferase: fbiA.
* Dehydro coenzyme F420-0 => Coenzyme F420-0. Coenzyme F420-0 + FMN <=> Dehydro coenzyme F420-0 + Reduced FMN (R12720, EC 1.3.8.17). Catalysed by dehydro coenzyme F420 reductase / coenzyme F420-0:L-glutamate ligase / coenzyme F420-1:gamma-L-glutamate ligase: fbiB.
* Coenzyme F420 => Reduced coenzyme F420. Coenzyme F420 + Hydrogen <=> Reduced coenzyme F420 (R03025, EC 1.12.98.1). Catalysed by coenzyme F420 hydrogenase subunit beta: ROP_54820.
* Formaldehyde => Formate. Formaldehyde + NAD+ + H2O <=> Formate + NADH + H+ (R00604, EC 1.2.1.46). Catalysed by glutathione-independent formaldehyde dehydrogenase: fdhA (ROP_70780).
* Formaldehyde => Formate + Methanol. 2 Formaldehyde + H2O <=> Formate + Methanol (R00614, EC 1.2.98.1). Catalysed by formaldehyde dismutase / methanol dehydrogenase: ROP_61160.
* S-(Hydroxymethyl)glutathione => S-Formylglutathione. S-(Hydroxymethyl)glutathione + NAD+ <=> S-Formylglutathione + NADH + H+ (R06983, EC 1.1.1.284). Catalysed by S-(hydroxymethyl)glutathione dehydrogenase / alcohol dehydrogenase: ROP_01120, ROP_09280, ROP_30230, ROP_pROB02-01230.
* Methylamine => N-Methyl-L-glutamate. Methylamine + L-Glutamate <=> Ammonia + N-Methyl-L-glutamate (R01586, EC 2.1.1.21). Catalysed by methylamine---glutamate N-methyltransferase subunit A: ROP_25420; methylamine---glutamate N-methyltransferase subunit B: ROP_25410; methylamine---glutamate N-methyltransferase subunit C: ROP_25400.
* Dimethylamine => Methylamine. Dimethylamine + H2O + Electron-transferring flavoprotein <=> Methylamine + Formaldehyde + Reduced electron-transferring flavoprotein (R01588, EC 1.5.8.1). Catalysed by dimethylamine/trimethylamine dehydrogenase: ROP_14630, ROP_27330.
* Trimethylamine => Dimethylamine. Trimethylamine + H2O + Electron-transferring flavoprotein <=> Dimethylamine + Formaldehyde + Reduced electron-transferring flavoprotein (R02511, EC 1.5.8.2). Catalysed by dimethylamine/trimethylamine dehydrogenase: ROP_14630, ROP_27330.

Compounds on the reference map, across all species:
CO2; Pyruvate; Acetyl-CoA; Acetate; Oxaloacetate; Glycine; Glyoxylate; Formate; L-Serine; Formaldehyde; Phosphoenolpyruvate; L-Tyrosine; D-Fructose 6-phosphate; Tetrahydrofolate; Glycerone phosphate; D-Glyceraldehyde 3-phosphate; Methanol; 5,10-Methylenetetrahydrofolate; (S)-Malate; Hydroxypyruvate; Glycerone; 3-Phospho-D-glycerate; D-Ribulose 5-phosphate; Methylamine; Acetyl phosphate; D-Xylulose 5-phosphate; CO; D-Glycerate; 2-Oxoadipate; D-Fructose 1,6-bisphosphate; Tyramine; Dimethylamine; Trimethylamine; Sulfoacetaldehyde; 2-Phospho-D-glycerate; Methanofuran; Coenzyme F420; Formylmethanofuran; O-Phospho-L-serine; S-Formylglutathione; N-Methyl-L-glutamate; Reduced coenzyme F420; Trimethylamine N-oxide; 5,6,7,8-Tetrahydromethanopterin; 5-Formyl-5,6,7,8-tetrahydromethanopterin; Methane; 3-Phosphonooxypyruvate; Coenzyme M; 2-(Methylthio)ethanesulfonate; 5,10-Methenyltetrahydromethanopterin; L-Malyl-CoA; 5,10-Methylenetetrahydromethanopterin; 5-Methyl-5,6,7,8-tetrahydromethanopterin; Coenzyme B; 5-Amino-6-(1-D-ribitylamino)uracil; Coenzyme M 7-mercaptoheptanoylthreonine-phosphate heterodisulfide; 3-Sulfopyruvate; D-arabino-Hex-3-ulose 6-phosphate; (2R)-O-Phospho-3-sulfolactate; (2R)-3-Sulfolactate; S-(Hydroxymethyl)glutathione; (R)-(Homo)2-citrate; 2-Oxopimelate; 2-Oxosuberate; 7-Oxoheptanoic acid; 7-Mercaptoheptanoic acid; 7-Mercaptoheptanoylthreonine; (-)-threo-Iso(homo)2-citrate; (R)-(Homo)3-citrate; (-)-threo-Iso(homo)3-citrate; 5-Methyl-H4SPT; Tetrahydrosarcinapterin; Coenzyme F420-3; Coenzyme F420-1; Coenzyme F420-0; 7,8-Didemethyl-8-hydroxy-5-deazariboflavin; (2S)-Lactyl-2-diphospho-5'-guanosine; (2S)-2-Phospholactate; cis-(Homo)2-aconitate; cis-(Homo)3-aconitate; gamma-Glutamyltyramine; (5-Formylfuran-3-yl)methyl phosphate; [5-(Aminomethyl)furan-3-yl]methyl phosphate; [5-(Aminomethyl)furan-3-yl]methyl diphosphate; (4-{4-[2-(gamma-L-Glutamylamino)ethyl]phenoxymethyl}furan-2-yl)methanamine; 5-Amino-5-(4-hydroxybenzyl)-6-(D-ribitylimino)-5,6-dihydrouracil; Dehydro coenzyme F420-0; Enolpyruvoyl-2-diphospho-5'-guanosine

Modules complete in this genome:
* Serine biosynthesis, glycerate-3P => serine (M00020)

Related pathways:
* Glycolysis / Gluconeogenesis; Pentose phosphate pathway; Glycine, serine and threonine metabolism; Lysine biosynthesis; Glyoxylate and dicarboxylate metabolism; Other carbon fixation pathways; Riboflavin metabolism; Folate biosynthesis; Nitrogen metabolism; Sulfur metabolism
